One subsystem of filtered-Reactions.tbl (DriesClose/Validation-PaRMMoSaHN), a genome-scale metabolic model of an organism or community that the file does not name: 3 reactions and 2 genes.

reaction | equation | compartment | EC | gene rule | PMID
ATP:L-glutamate 5-phosphotransferase | ATP + L-Glutamate <-> ADP + L-Glutamyl 5-phosphate | cytosol | 2.7.2.11 | MAHDIM_09070 | -
L-glutamate-5-semialdehyde:NADP+ 5-oxidoreductase (phosphorylating) | H+ + NADPH + L-Glutamyl 5-phosphate -> Phosphate + NADP + L-Glutamate5-semialdehyde | cytosol | 1.2.1.41 | MAHDIM_09065 | -
(S)-4-Amino-5-oxopentanoate:NADP+ 5-oxidoreductase | NADPH + L-Glutamyl 1-phosphate -> Phosphate + NADP + L-Glutamate1-semialdehyde | cytosol | 1.2.1.41 | MAHDIM_09065 | -

Subsystem: L-ornithine biosynthesis II